Biosynthesis of cofactors - Prauserella marina (part 1 of 2)
KEGG pathway pmad01240
Organism: Prauserella marina (Prokaryotes > Bacteria > Actinomycetota > Prauserella)
Genes are placed on KEGG's reference pathway by orthology. The organism may not use every step.
Class: Pathway map

[Cobalamin biosynthesis, cobyrinate a,c-diamide => cobalamin (module M00122, complete in this genome)]
Step 1: Cob(II)yrinate a,c diamide => Adenosyl cobyrinate a,c diamide. 2 ATP + 2 Cob(II)yrinate a,c diamide + [Reduced NADPH---hemoprotein reductase] <=> 2 Triphosphate + 2 Adenosyl cobyrinate a,c diamide + [Oxidized NADPH---hemoprotein reductase] (R12184, EC 2.5.1.17). Catalysed by cob(I)alamin adenosyltransferase: BAY61_25445; cob(I)alamin adenosyltransferase: BAY61_06105.
Step 2: Adenosyl cobyrinate a,c diamide => Adenosyl cobyrinate hexaamide. Adenosyl cobyrinate a,c diamide + 4 L-Glutamine + 4 ATP + 4 H2O <=> Adenosyl cobyrinate hexaamide + 4 L-Glutamate + 4 Orthophosphate + 4 ADP (R05225, EC 6.3.5.10). Catalysed by adenosylcobyric acid synthase: BAY61_07190.
Step 3: Adenosyl cobyrinate hexaamide => Adenosyl cobinamide. ATP + Adenosyl cobyrinate hexaamide + (R)-1-Aminopropan-2-ol <=> ADP + Orthophosphate + Adenosyl cobinamide (R07302, EC 6.3.1.10). Catalysed by adenosylcobinamide-phosphate synthase: BAY61_04430, BAY61_06140.
Step 4: Adenosyl cobinamide => Adenosyl cobinamide phosphate. Adenosyl cobinamide + ATP <=> Adenosyl cobinamide phosphate + ADP (R05221, EC 2.7.1.156). Catalysed by adenosylcobinamide kinase / adenosylcobinamide-phosphate guanylyltransferase: BAY61_06135. Alternatively: Adenosyl cobinamide + GTP <=> Adenosyl cobinamide phosphate + GDP (R06558, EC 2.7.1.156). Catalysed by adenosylcobinamide kinase / adenosylcobinamide-phosphate guanylyltransferase: BAY61_06135.
  Alternative to steps 3-4: Adenosyl cobyrinate hexaamide => Adenosyl cobinamide phosphate. Adenosyl cobyrinate hexaamide + D-1-Aminopropan-2-ol O-phosphate + ATP <=> Adenosyl cobinamide phosphate + ADP + Orthophosphate (R06529, EC 6.3.1.10). Catalysed by adenosylcobinamide-phosphate synthase: BAY61_04430, BAY61_06140.
Step 5: Adenosyl cobinamide phosphate => Adenosine-GDP-cobinamide. Adenosyl cobinamide phosphate + GTP <=> Adenosine-GDP-cobinamide + Diphosphate (R05222, EC 2.7.7.62). Catalysed by adenosylcobinamide kinase / adenosylcobinamide-phosphate guanylyltransferase: BAY61_06135.
Step 6: New starting compound: Dimethylbenzimidazole => N1-(5-Phospho-alpha-D-ribosyl)-5,6-dimethylbenzimidazole. Nicotinate D-ribonucleotide + Dimethylbenzimidazole <=> Nicotinate + N1-(5-Phospho-alpha-D-ribosyl)-5,6-dimethylbenzimidazole + H+ (R04148, EC 2.4.2.21). Catalysed by nicotinate-nucleotide--dimethylbenzimidazole phosphoribosyltransferase: BAY61_06130, BAY61_07505.
Step 7: N1-(5-Phospho-alpha-D-ribosyl)-5,6-dimethylbenzimidazole => alpha-Ribazole. N1-(5-Phospho-alpha-D-ribosyl)-5,6-dimethylbenzimidazole + H2O <=> alpha-Ribazole + Orthophosphate (R04594, EC 3.1.3.73). Catalysed by ribonuclease H / adenosylcobalamin/alpha-ribazole phosphatase: BAY61_04460.
Step 8: Adenosine-GDP-cobinamide + alpha-Ribazole => Cobamide coenzyme. Cobamide coenzyme + GMP <=> Adenosine-GDP-cobinamide + alpha-Ribazole (R05223, EC 2.7.8.26). Catalysed by adenosylcobinamide-GDP ribazoletransferase: BAY61_06125.

[Heme biosynthesis, bacteria, glutamyl-tRNA => coproporphyrin III => heme (module M00926, complete in this genome)]
Step 1: L-Glutamyl-tRNA(Glu) => (S)-4-Amino-5-oxopentanoate. L-Glutamyl-tRNA(Glu) + NADPH + H+ <=> (S)-4-Amino-5-oxopentanoate + tRNA(Glu) + NADP+ (R04109, EC 1.2.1.70). Catalysed by glutamyl-tRNA reductase: BAY61_01990.
Step 2: (S)-4-Amino-5-oxopentanoate => 5-Aminolevulinate. 5-Aminolevulinate <=> (S)-4-Amino-5-oxopentanoate (R02272, EC 5.4.3.8). Catalysed by glutamate-1-semialdehyde 2,1-aminomutase: BAY61_02030, BAY61_02305, BAY61_13085, BAY61_22895.
Step 3: 5-Aminolevulinate => Porphobilinogen. 2 5-Aminolevulinate <=> Porphobilinogen + 2 H2O (R00036, EC 4.2.1.24). Catalysed by porphobilinogen synthase: BAY61_02010.
Step 4: Porphobilinogen => Hydroxymethylbilane. 4 Porphobilinogen + H2O <=> Hydroxymethylbilane + 4 Ammonia (R00084, EC 2.5.1.61). Catalysed by hydroxymethylbilane synthase: BAY61_01995.
Step 5: Hydroxymethylbilane => Uroporphyrinogen III. Hydroxymethylbilane <=> Uroporphyrinogen III + H2O (R03165, EC 4.2.1.75). Catalysed by uroporphyrinogen-III synthase: BAY61_04340, BAY61_04365; uroporphyrinogen III methyltransferase / synthase: BAY61_02000.
Step 6: Uroporphyrinogen III => Coproporphyrinogen III. Uroporphyrinogen III <=> Coproporphyrinogen III + 4 CO2 (R03197, EC 4.1.1.37). Catalysed by uroporphyrinogen decarboxylase: BAY61_11305.
Step 7: Coproporphyrinogen III => Coproporphyrin III. Coproporphyrinogen III + 3 Oxygen <=> Coproporphyrin III + 3 Hydrogen peroxide (R04178, EC 1.3.3.15). Catalysed by protoporphyrinogen/coproporphyrinogen III oxidase: BAY61_11310.
Step 8: Coproporphyrin III => Fe-coproporphyrin III. Fe-coproporphyrin III + 2 H+ <=> Coproporphyrin III + Fe2+ (R11329, EC 4.99.1.9). Catalysed by protoporphyrin/coproporphyrin ferrochelatase: BAY61_17075.
Step 9: Fe-coproporphyrin III => Heme. Fe-coproporphyrin III + 2 Hydrogen peroxide <=> Heme + 2 CO2 + 4 H2O (R11522, EC 1.3.98.5). Catalysed by hydrogen peroxide-dependent heme synthase: BAY61_11315.

[Siroheme biosynthesis, glutamyl-tRNA => siroheme (module M00846, complete in this genome)]
Step 1: L-Glutamyl-tRNA(Glu) => (S)-4-Amino-5-oxopentanoate. Reaction R04109 (BAY61_01990), as in step 1 of module M00926.
Step 2: (S)-4-Amino-5-oxopentanoate => 5-Aminolevulinate. Reaction R02272 (BAY61_02030, BAY61_02305, BAY61_13085, BAY61_22895), as in step 2 of module M00926.
Step 3: 5-Aminolevulinate => Porphobilinogen. Reaction R00036 (BAY61_02010), as in step 3 of module M00926.
Step 4: Porphobilinogen => Hydroxymethylbilane. Reaction R00084 (BAY61_01995), as in step 4 of module M00926.
Step 5: Hydroxymethylbilane => Uroporphyrinogen III. Reaction R03165 (BAY61_04340, BAY61_04365, BAY61_02000), as in step 5 of module M00926.
Step 6: Uroporphyrinogen III => Precorrin 2. 2 S-Adenosyl-L-methionine + Uroporphyrinogen III <=> 2 S-Adenosyl-L-homocysteine + Precorrin 2 (R03194, EC 2.1.1.107). Catalysed by uroporphyrin-III C-methyltransferase / precorrin-2 dehydrogenase / sirohydrochlorin ferrochelatase: BAY61_17295; uroporphyrinogen III methyltransferase / synthase: BAY61_02000.
Step 7: Precorrin 2 => Sirohydrochlorin. Precorrin 2 + NAD+ <=> Sirohydrochlorin + NADH + H+ (R03947, EC 1.3.1.76). Catalysed by uroporphyrin-III C-methyltransferase / precorrin-2 dehydrogenase / sirohydrochlorin ferrochelatase: BAY61_17295.
Step 8: Sirohydrochlorin => Siroheme. Siroheme + 2 H+ <=> Fe2+ + Sirohydrochlorin (R02864, EC 4.99.1.4). Catalysed by uroporphyrin-III C-methyltransferase / precorrin-2 dehydrogenase / sirohydrochlorin ferrochelatase: BAY61_17295.

[Pyrimidine ribonucleotide biosynthesis, UMP => UDP/UTP,CDP/CTP (module M00052, complete in this genome)]
Step 1: UMP <=> UDP. ATP + UMP <=> ADP + UDP (R00158, EC 2.7.4.22). Catalysed by uridylate kinase: BAY61_07055.
Step 2: UDP <=> UTP. ATP + UDP <=> ADP + UTP (R00156, EC 2.7.4.6). Catalysed by nucleoside-diphosphate kinase: BAY61_08805.
Step 3: UTP => CTP. ATP + UTP + Ammonia <=> ADP + Orthophosphate + CTP (R00571, EC 6.3.4.2). Catalysed by CTP synthase: BAY61_21215. Alternatively: ATP + UTP + L-Glutamine + H2O <=> ADP + Orthophosphate + CTP + L-Glutamate (R00573, EC 6.3.4.2). Catalysed by CTP synthase: BAY61_21215.
Step 4: CTP <=> CDP. ATP + CDP <=> ADP + CTP (R00570, EC 2.7.4.6). Catalysed by nucleoside-diphosphate kinase: BAY61_08805.

[NAD biosynthesis, aspartate => quinolinate => NAD (module M00115, complete in this genome)]
Step 1: L-Aspartate => Iminoaspartate. L-Aspartate + Oxygen <=> Iminoaspartate + Hydrogen peroxide (R00481, EC 1.4.3.16). Catalysed by L-aspartate oxidase: BAY61_08030.
Step 2: Iminoaspartate => Quinolinate. Quinolinate + 2 H2O + Orthophosphate <=> Iminoaspartate + Glycerone phosphate (R04292, EC 2.5.1.72). Catalysed by quinolinate synthase: BAY61_08025.
Step 3: Quinolinate => Nicotinate D-ribonucleotide. Nicotinate D-ribonucleotide + Diphosphate + CO2 <=> Quinolinate + 5-Phospho-alpha-D-ribose 1-diphosphate (R03348, EC 2.4.2.19). Catalysed by nicotinate-nucleotide pyrophosphorylase (carboxylating): BAY61_08035.
Step 4: Nicotinate D-ribonucleotide => Deamino-NAD+. ATP + Nicotinate D-ribonucleotide <=> Diphosphate + Deamino-NAD+ (R03005, EC 2.7.7.18). Catalysed by nicotinate-nucleotide adenylyltransferase: BAY61_08890.
Step 5: Deamino-NAD+ => NAD+. ATP + Deamino-NAD+ + L-Glutamine + H2O <=> AMP + Diphosphate + NAD+ + L-Glutamate (R00257, EC 6.3.5.1). Catalysed by NAD+ synthase (glutamine-hydrolysing): BAY61_04620.

[Pantothenate biosynthesis, valine/L-aspartate => pantothenate (module M00119, complete in this genome)]
Step 1: L-Valine <=> 3-Methyl-2-oxobutanoic acid. L-Valine + 2-Oxoglutarate <=> 3-Methyl-2-oxobutanoic acid + L-Glutamate (R01214, EC 2.6.1.42). Catalysed by branched-chain amino acid aminotransferase: BAY61_07495.
Step 2: 3-Methyl-2-oxobutanoic acid => 2-Dehydropantoate. 5,10-Methylenetetrahydrofolate + 3-Methyl-2-oxobutanoic acid + H2O <=> Tetrahydrofolate + 2-Dehydropantoate (R01226, EC 2.1.2.11). Catalysed by 3-methyl-2-oxobutanoate hydroxymethyltransferase: BAY61_04595.
Step 3: 2-Dehydropantoate => (R)-Pantoate. (R)-Pantoate + NADP+ <=> 2-Dehydropantoate + NADPH + H+ (R02472, EC 1.1.1.169). Catalysed by 2-dehydropantoate 2-reductase: BAY61_23600.
Step 4: New starting compound: L-Aspartate => beta-Alanine. L-Aspartate <=> beta-Alanine + CO2 (R00489, EC 4.1.1.11). Catalysed by aspartate 1-decarboxylase: BAY61_22275, BAY61_28900.
Step 5: (R)-Pantoate + beta-Alanine => Pantothenate. ATP + (R)-Pantoate + beta-Alanine <=> AMP + Diphosphate + Pantothenate (R02473, EC 6.3.2.1). Catalysed by pantoate--beta-alanine ligase: BAY61_28905.

[Coenzyme A biosynthesis, pantothenate => CoA (module M00120, complete in this genome)]
Step 1: Pantothenate => D-4'-Phosphopantothenate. ATP + Pantothenate <=> ADP + D-4'-Phosphopantothenate (R03018, EC 2.7.1.33). Catalysed by type I pantothenate kinase: BAY61_00700; type III pantothenate kinase: BAY61_28895.
Step 2: D-4'-Phosphopantothenate => (R)-4'-Phosphopantothenoyl-L-cysteine. CTP + D-4'-Phosphopantothenate + L-Cysteine <=> CMP + Diphosphate + (R)-4'-Phosphopantothenoyl-L-cysteine (R04231, EC 6.3.2.5). Catalysed by phosphopantothenoylcysteine decarboxylase / phosphopantothenate---cysteine ligase: BAY61_19925.
Step 3: (R)-4'-Phosphopantothenoyl-L-cysteine => Pantetheine 4'-phosphate. (R)-4'-Phosphopantothenoyl-L-cysteine <=> Pantetheine 4'-phosphate + CO2 (R03269, EC 4.1.1.36). Catalysed by phosphopantothenoylcysteine decarboxylase / phosphopantothenate---cysteine ligase: BAY61_19925.
Step 4: Pantetheine 4'-phosphate => Dephospho-CoA. ATP + Pantetheine 4'-phosphate <=> Diphosphate + Dephospho-CoA (R03035, EC 2.7.7.3). Catalysed by pantetheine-phosphate adenylyltransferase: BAY61_06605.
Step 5: Dephospho-CoA => CoA. ATP + Dephospho-CoA <=> ADP + CoA (R00130, EC 2.7.1.24). Catalysed by dephospho-CoA kinase: BAY61_21640.

[Biotin biosynthesis, pimeloyl-ACP/CoA => biotin (module M00123, complete in this genome)]
Step 1: Pimeloyl-[acyl-carrier protein] => 8-Amino-7-oxononanoate. Pimeloyl-[acyl-carrier protein] + L-Alanine <=> 8-Amino-7-oxononanoate + Acyl-carrier protein + CO2 (R10124, EC 2.3.1.47). Catalysed by 8-amino-7-oxononanoate synthase: BAY61_07205.
Step 2: New starting compound: Pimeloyl-CoA => 8-Amino-7-oxononanoate. Pimeloyl-CoA + L-Alanine <=> 8-Amino-7-oxononanoate + CoA + CO2 (R03210, EC 2.3.1.47). Catalysed by 8-amino-7-oxononanoate synthase: BAY61_07205.
Step 3: 8-Amino-7-oxononanoate => 7,8-Diaminononanoate. S-Adenosyl-L-methionine + 8-Amino-7-oxononanoate <=> S-Adenosyl-4-methylthio-2-oxobutanoate + 7,8-Diaminononanoate (R03231, EC 2.6.1.62). Catalysed by adenosylmethionine---8-amino-7-oxononanoate aminotransferase: BAY61_07980.
Step 4: 7,8-Diaminononanoate => Dethiobiotin. ATP + 7,8-Diaminononanoate + CO2 <=> ADP + Orthophosphate + Dethiobiotin (R03182, EC 6.3.3.3). Catalysed by dethiobiotin synthetase: BAY61_07990.
Step 5: Dethiobiotin => Biotin. Dethiobiotin + Sulfur donor + 2 S-Adenosyl-L-methionine + 2 e- + 2 H+ <=> Biotin + 2 L-Methionine + 2 5'-Deoxyadenosine (R01078, EC 2.8.1.6). Catalysed by biotin synthase: BAY61_07995.

[Adenine ribonucleotide biosynthesis, IMP => ADP,ATP (module M00049, complete in this genome)]
Step 1: IMP => N6-(1,2-Dicarboxyethyl)-AMP. GTP + IMP + L-Aspartate <=> GDP + Orthophosphate + N6-(1,2-Dicarboxyethyl)-AMP (R01135, EC 6.3.4.4). Catalysed by adenylosuccinate synthase: BAY61_30705.
Step 2: N6-(1,2-Dicarboxyethyl)-AMP => AMP. N6-(1,2-Dicarboxyethyl)-AMP <=> Fumarate + AMP (R01083, EC 4.3.2.2). Catalysed by adenylosuccinate lyase: BAY61_30620.
Step 3: AMP => ADP. ATP + AMP <=> 2 ADP (R00127, EC 2.7.4.3). Catalysed by adenylate kinase: BAY61_02850.
Step 4: ADP => ATP. ATP + NDP <=> ADP + Nucleoside triphosphate (R00331, EC 2.7.4.6). Catalysed by nucleoside-diphosphate kinase: BAY61_08805.

[Lipoic acid biosynthesis, plants and bacteria, octanoyl-ACP => dihydrolipoyl-E2/H (module M00881, complete in this genome)]
Step 1: Octanoyl-[acp] => [Lipoyl-carrier protein E2]-N6-octanoyl-L-lysine. Octanoyl-[acp] + Lipoyl-carrier protein E2 <=> [Lipoyl-carrier protein E2]-N6-octanoyl-L-lysine + Acyl-carrier protein (R12427, EC 2.3.1.181). Catalysed by lipoyl(octanoyl) transferase: BAY61_07440.
Step 2: [Lipoyl-carrier protein E2]-N6-octanoyl-L-lysine => Enzyme N6-(dihydrolipoyl)lysine. [Lipoyl-carrier protein E2]-N6-octanoyl-L-lysine + [Fe-S] cluster scaffold protein carrying a [4Fe-4S]2+ cluster + 2 S-Adenosyl-L-methionine + 2 Reduced [2Fe-2S] ferredoxin + 8 H+ <=> Enzyme N6-(dihydrolipoyl)lysine + [Fe-S] cluster scaffold protein + 2 Hydrogen sulfide + 4 Fe2+ + 2 L-Methionine + 2 5'-Deoxyadenosine + 2 Oxidized [2Fe-2S] ferredoxin (R12423, EC 2.8.1.8). Catalysed by lipoyl synthase: BAY61_07415.
Step 3: From the substrate of step 1: Octanoyl-[acp] => [Glycine cleavage system H]-N6-octanoyl-L-lysine. Octanoyl-[acp] + Glycine cleavage system H <=> [Glycine cleavage system H]-N6-octanoyl-L-lysine + Acyl-carrier protein (R12428, EC 2.3.1.181). Catalysed by lipoyl(octanoyl) transferase: BAY61_07440.
Step 4: [Glycine cleavage system H]-N6-octanoyl-L-lysine => Dihydrolipoylprotein. [Glycine cleavage system H]-N6-octanoyl-L-lysine + [Fe-S] cluster scaffold protein carrying a [4Fe-4S]2+ cluster + 2 S-Adenosyl-L-methionine + 2 Reduced [2Fe-2S] ferredoxin + 8 H+ <=> Dihydrolipoylprotein + [Fe-S] cluster scaffold protein + 2 Hydrogen sulfide + 4 Fe2+ + 2 L-Methionine + 2 5'-Deoxyadenosine + 2 Oxidized [2Fe-2S] ferredoxin (R12424, EC 2.8.1.8). Catalysed by lipoyl synthase: BAY61_07415.

[Cobalamin biosynthesis, aerobic, uroporphyrinogen III => precorrin 2 => cobyrinate a,c-diamide (module M00925, partly present)]
Step 1: Uroporphyrinogen III => Precorrin 2. Reaction R03194 (BAY61_17295, BAY61_02000), as in step 6 of module M00846.
Step 2: Precorrin 2 => Precorrin 3A. S-Adenosyl-L-methionine + Precorrin 2 <=> S-Adenosyl-L-homocysteine + Precorrin 3A + H+ (R03948, EC 2.1.1.130). Catalysed by precorrin-2 C20-methyltransferase / precorrin-3B C17-methyltransferase: BAY61_06070.
Step 3: Precorrin 3A => Precorrin 3B. Precorrin 3A + Oxygen + NADH + H+ <=> Precorrin 3B + NAD+ + H2O (R05217, EC 1.14.13.83). Catalysed by precorrin-3B synthase: BAY61_06060.
Step 4: Precorrin 3B => Precorrin 4. S-Adenosyl-L-methionine + Precorrin 3B <=> S-Adenosyl-L-homocysteine + Precorrin 4 (R05180, EC 2.1.1.131). Catalysed by precorrin-2 C20-methyltransferase / precorrin-3B C17-methyltransferase: BAY61_06070.
Step 5: Precorrin 4 => Precorrin 5. S-Adenosyl-L-methionine + Precorrin 4 <=> S-Adenosyl-L-homocysteine + Precorrin 5 (R05181, EC 2.1.1.133). Catalysed by precorrin-4/cobalt-precorrin-4 C11-methyltransferase: BAY61_06090.
Step 6: Precorrin 5 => Precorrin 6X. Precorrin 6X + Acetate + S-Adenosyl-L-homocysteine <=> Precorrin 5 + S-Adenosyl-L-methionine + H2O (R05219, EC 2.1.1.152). Catalysed by precorrin-6A synthase: BAY61_18585.
Step 7: Precorrin 6X => Precorrin 6Y. Precorrin 6Y + NADP+ <=> Precorrin 6X + NADPH + H+ (R05150, EC 1.3.1.54). Catalysed by precorrin-6A/cobalt-precorrin-6A reductase: BAY61_06080.
Step 8: Precorrin 6Y => Precorrin 8X. 2 S-Adenosyl-L-methionine + Precorrin 6Y <=> 2 S-Adenosyl-L-homocysteine + Precorrin 8X + CO2 (R05149, EC 2.1.1.132). Catalysed by precorrin-6B C5,15-methyltransferase / cobalt-precorrin-6B C5,C15-methyltransferase: BAY61_06095.
Step 9: Precorrin 8X <=> Hydrogenobyrinate (R05177, EC 5.4.99.61). Catalysed by precorrin-8X/cobalt-precorrin-8 methylmutase: cobH (BAY61_06065).
Step 10: Hydrogenobyrinate => Hydrogenobyrinate a,c diamide. Hydrogenobyrinate + 2 L-Glutamine + 2 ATP + 2 H2O <=> Hydrogenobyrinate a,c diamide + 2 Orthophosphate + 2 L-Glutamate + 2 ADP (R05224, EC 6.3.5.9). Catalysed by cobyrinic acid a,c-diamide synthase: BAY61_06110.
Step 11: Hydrogenobyrinate a,c diamide => Cob(II)yrinate a,c diamide. Hydrogenobyrinate a,c diamide + Cobalt ion + ATP + H2O <=> Cob(II)yrinate a,c diamide + Orthophosphate + ADP + H+ (R05227, EC 6.6.1.2). Catalysed by cobaltochelatase CobN: BAY61_06055.

[Heme biosynthesis, plants and bacteria, glutamate => heme (module M00121, partly present)]
Step 1: L-Glutamate => L-Glutamyl-tRNA(Glu). tRNA(Glu) + L-Glutamate + ATP <=> L-Glutamyl-tRNA(Glu) + Diphosphate + AMP (R05578, EC 6.1.1.17). Catalysed by glutamyl-tRNA synthetase: BAY61_06360.
Step 2: L-Glutamyl-tRNA(Glu) => (S)-4-Amino-5-oxopentanoate. Reaction R04109 (BAY61_01990), as in step 1 of module M00926.
Step 3: (S)-4-Amino-5-oxopentanoate => 5-Aminolevulinate. Reaction R02272 (BAY61_02030, BAY61_02305, BAY61_13085, BAY61_22895), as in step 2 of module M00926.
Step 4: 5-Aminolevulinate => Porphobilinogen. Reaction R00036 (BAY61_02010), as in step 3 of module M00926.
Step 5: Porphobilinogen => Hydroxymethylbilane. Reaction R00084 (BAY61_01995), as in step 4 of module M00926.
Step 6: Hydroxymethylbilane => Uroporphyrinogen III. Reaction R03165 (BAY61_04340, BAY61_04365, BAY61_02000), as in step 5 of module M00926.
Step 7: Uroporphyrinogen III => Coproporphyrinogen III. Reaction R03197 (BAY61_11305), as in step 6 of module M00926.
Step 8: Coproporphyrinogen III => Protoporphyrinogen IX. Reaction R03220 or R06895. No gene is listed for this step.
Step 9: Protoporphyrinogen IX => Protoporphyrin. Protoporphyrinogen IX + 3 Oxygen <=> Protoporphyrin + 3 Hydrogen peroxide (R03222, EC 1.3.3.4). Catalysed by protoporphyrinogen/coproporphyrinogen III oxidase: BAY61_11310.
Step 10: Protoporphyrin => Heme. Protoporphyrin + Fe2+ <=> Heme + 2 H+ (R00310, EC 4.98.1.1). Catalysed by protoporphyrin/coproporphyrin ferrochelatase: BAY61_17075.

[Riboflavin biosynthesis, plants and bacteria, GTP => riboflavin/FMN/FAD (module M00125, partly present)]
Step 1: GTP => 2,5-Diamino-6-(5-phospho-D-ribosylamino)pyrimidin-4(3H)-one. GTP + 4 H2O <=> Formate + 2,5-Diamino-6-(5-phospho-D-ribosylamino)pyrimidin-4(3H)-one + 2 Orthophosphate (R00425, EC 3.5.4.25). Catalysed by 3,4-dihydroxy 2-butanone 4-phosphate synthase / GTP cyclohydrolase II: BAY61_19875.
Step 2: 2,5-Diamino-6-(5-phospho-D-ribosylamino)pyrimidin-4(3H)-one => 5-Amino-6-(5'-phosphoribosylamino)uracil. 2,5-Diamino-6-(5-phospho-D-ribosylamino)pyrimidin-4(3H)-one + H2O <=> 5-Amino-6-(5'-phosphoribosylamino)uracil + Ammonia (R03459, EC 3.5.4.26). Catalysed by diaminohydroxyphosphoribosylaminopyrimidine deaminase / 5-amino-6-(5-phosphoribosylamino)uracil reductase: BAY61_19885.
Step 3: 5-Amino-6-(5'-phosphoribosylamino)uracil => 5-Amino-6-(5'-phospho-D-ribitylamino)uracil. 5-Amino-6-(5'-phospho-D-ribitylamino)uracil + NADP+ <=> 5-Amino-6-(5'-phosphoribosylamino)uracil + NADPH + H+ (R03458, EC 1.1.1.193). Catalysed by diaminohydroxyphosphoribosylaminopyrimidine deaminase / 5-amino-6-(5-phosphoribosylamino)uracil reductase: BAY61_19885.
Step 4: 5-Amino-6-(5'-phospho-D-ribitylamino)uracil => 5-Amino-6-(1-D-ribitylamino)uracil. Reaction R07280. No gene is listed for this step.
Step 5: New starting compound: D-Ribulose 5-phosphate => L-3,4-Dihydroxybutan-2-one 4-phosphate. D-Ribulose 5-phosphate <=> L-3,4-Dihydroxybutan-2-one 4-phosphate + Formate (R07281, EC 4.1.99.12). Catalysed by 3,4-dihydroxy 2-butanone 4-phosphate synthase / GTP cyclohydrolase II: BAY61_19875.
Step 6: 5-Amino-6-(1-D-ribitylamino)uracil + L-3,4-Dihydroxybutan-2-one 4-phosphate => 6,7-Dimethyl-8-(D-ribityl)lumazine. 5-Amino-6-(1-D-ribitylamino)uracil + L-3,4-Dihydroxybutan-2-one 4-phosphate <=> 6,7-Dimethyl-8-(D-ribityl)lumazine + 2 H2O + Orthophosphate (R04457, EC 2.5.1.78). Catalysed by 6,7-dimethyl-8-ribityllumazine synthase: BAY61_19870.
Step 7: 6,7-Dimethyl-8-(D-ribityl)lumazine => Riboflavin. 2 6,7-Dimethyl-8-(D-ribityl)lumazine <=> Riboflavin + 5-Amino-6-(1-D-ribitylamino)uracil (R00066, EC 2.5.1.9). Catalysed by riboflavin synthase: BAY61_19880.
Step 8: Riboflavin => FMN. ATP + Riboflavin <=> ADP + FMN (R00549, EC 2.7.1.26). Catalysed by riboflavin kinase / FMN adenylyltransferase: BAY61_10405.
Step 9: FMN => FAD. ATP + FMN <=> Diphosphate + FAD (R00161, EC 2.7.7.2). Catalysed by riboflavin kinase / FMN adenylyltransferase: BAY61_10405.

[NAD biosynthesis, tryptophan => quinolinate => NAD (module M00912, partly present)]
Step 1: L-Tryptophan => L-Formylkynurenine. L-Tryptophan + Oxygen <=> L-Formylkynurenine (R00678, EC 1.13.11.11). Catalysed by tryptophan 2,3-dioxygenase: BAY61_24040.
Step 2: L-Formylkynurenine => L-Kynurenine. Reaction R01959. No gene is listed for this step.
Step 3: L-Kynurenine => 3-Hydroxy-L-kynurenine. L-Kynurenine + Oxygen + NADPH + H+ <=> 3-Hydroxy-L-kynurenine + NADP+ + H2O (R01960, EC 1.14.13.9). Catalysed by kynurenine 3-monooxygenase: BAY61_15905.
Step 4: 3-Hydroxy-L-kynurenine => 3-Hydroxyanthranilate. 3-Hydroxy-L-kynurenine + H2O <=> 3-Hydroxyanthranilate + L-Alanine (R02668, EC 3.7.1.3). Catalysed by kynureninase: BAY61_15910.
Step 5: 3-Hydroxyanthranilate => 2-Amino-3-carboxymuconate semialdehyde. 3-Hydroxyanthranilate + Oxygen <=> 2-Amino-3-carboxymuconate semialdehyde (R02665, EC 1.13.11.6). Catalysed by 3-hydroxyanthranilate 3,4-dioxygenase: BAY61_16765.
Step 6: 2-Amino-3-carboxymuconate semialdehyde => Quinolinate. Quinolinate + H2O <=> 2-Amino-3-carboxymuconate semialdehyde (R04293). Non-enzymatic.
Step 7: Quinolinate => Nicotinate D-ribonucleotide. Reaction R03348 (BAY61_08035), as in step 3 of module M00115.
Step 8: Nicotinate D-ribonucleotide => Deamino-NAD+. Reaction R03005 (BAY61_08890), as in step 4 of module M00115.
Step 9: Deamino-NAD+ => NAD+. Reaction R00257 (BAY61_04620), as in step 5 of module M00115.
